A KEGG organism pathway
Organism: Staphylococcus aureus subsp. aureus 6850 (MSSA) (Prokaryotes > Bacteria > Bacilli > Staphylococcus)
Derived from the reference map by orthology, which does not show that the pathway is active here.

## Reactions
- L-Tyrosine => L-Tyrosyl-tRNA(Tyr). ATP + L-Tyrosine + tRNA(Tyr) <=> AMP + Diphosphate + L-Tyrosyl-tRNA(Tyr) (R02918, EC 6.1.1.1). Catalysed by tyrosyl-tRNA synthetase: tyrS (RSAU_001585).
- L-Alanine => L-Alanyl-tRNA. ATP + L-Alanine + tRNA(Ala) <=> AMP + Diphosphate + L-Alanyl-tRNA (R03038, EC 6.1.1.7). Catalysed by alanyl-tRNA synthetase: alaS (RSAU_001480).
- L-Arginine => L-Arginyl-tRNA(Arg). ATP + L-Arginine + tRNA(Arg) <=> AMP + Diphosphate + L-Arginyl-tRNA(Arg) (R03646, EC 6.1.1.19). Catalysed by arginyl-tRNA synthetase: argS (RSAU_000564).
- L-Asparagine => L-Asparaginyl-tRNA(Asn). ATP + L-Asparagine + tRNA(Asn) <=> AMP + Diphosphate + L-Asparaginyl-tRNA(Asn) (R03648, EC 6.1.1.22). Catalysed by asparaginyl-tRNA synthetase: asnS (RSAU_001326).
- L-Asparaginyl-tRNA(Asn) => L-Aspartyl-tRNA(Asn). L-Asparaginyl-tRNA(Asn) + L-Glutamate + Orthophosphate + ADP <=> L-Aspartyl-tRNA(Asn) + L-Glutamine + ATP + H2O (R04212, EC 6.3.5.6). Catalysed by aspartyl-tRNA(Asn)/glutamyl-tRNA(Gln) amidotransferase subunit A: gatA (RSAU_001787); aspartyl-tRNA(Asn)/glutamyl-tRNA(Gln) amidotransferase subunit B: gatB (RSAU_001786); aspartyl-tRNA(Asn)/glutamyl-tRNA(Gln) amidotransferase subunit C: gatC1 (RSAU_001788).
- L-Cysteine => L-Cysteinyl-tRNA(Cys). ATP + L-Cysteine + tRNA(Cys) <=> AMP + Diphosphate + L-Cysteinyl-tRNA(Cys) (R03650, EC 6.1.1.16). Catalysed by cysteinyl-tRNA synthetase: cysS (RSAU_000481).
- L-Glutamate => L-Glutamyl-tRNA(Gln). ATP + L-Glutamate + tRNA(Gln) <=> AMP + Diphosphate + L-Glutamyl-tRNA(Gln) (R03651, EC 6.1.1.24). Catalysed by nondiscriminating glutamyl-tRNA synthetase: gltX (RSAU_000479).
- Glutaminyl-tRNA => L-Glutamyl-tRNA(Gln). Glutaminyl-tRNA + L-Glutamate + Orthophosphate + ADP <=> L-Glutamyl-tRNA(Gln) + L-Glutamine + ATP + H2O (R03905, EC 6.3.5.7). Catalysed by aspartyl-tRNA(Asn)/glutamyl-tRNA(Gln) amidotransferase subunit A: gatA; aspartyl-tRNA(Asn)/glutamyl-tRNA(Gln) amidotransferase subunit B: gatB; aspartyl-tRNA(Asn)/glutamyl-tRNA(Gln) amidotransferase subunit C: gatC1.
- Glycine => Glycyl-tRNA(Gly). ATP + Glycine + tRNA(Gly) <=> AMP + Diphosphate + Glycyl-tRNA(Gly) (R03654, EC 6.1.1.14). Catalysed by glycyl-tRNA synthetase: glyS (RSAU_001430).
- L-Histidine => L-Histidyl-tRNA(His). ATP + L-Histidine + tRNA(His) <=> AMP + Diphosphate + L-Histidyl-tRNA(His) (R03655, EC 6.1.1.21). Catalysed by histidyl-tRNA synthetase: hisS (RSAU_001492).
- L-Isoleucine => L-Isoleucyl-tRNA(Ile). ATP + L-Isoleucine + tRNA(Ile) <=> AMP + Diphosphate + L-Isoleucyl-tRNA(Ile) (R03656, EC 6.1.1.5). Catalysed by isoleucyl-tRNA synthetase: lileS (RSAU_001074).
- L-Leucine => L-Leucyl-tRNA. ATP + L-Leucine + tRNA(Leu) <=> AMP + Diphosphate + L-Leucyl-tRNA (R03657, EC 6.1.1.4). Catalysed by leucyl-tRNA synthetase: leuS (RSAU_001615).
- L-Lysine => L-Lysyl-tRNA. ATP + L-Lysine + tRNA(Lys) <=> AMP + Diphosphate + L-Lysyl-tRNA (R03658, EC 6.1.1.6). Catalysed by lysyl-tRNA synthetase, class II: lysS (RSAU_000456).
- L-Methionine => L-Methionyl-tRNA. ATP + L-Methionine + tRNA(Met) <=> AMP + Diphosphate + L-Methionyl-tRNA (R03659, EC 6.1.1.10). Catalysed by methionyl-tRNA synthetase: metS (RSAU_000427).
- L-Methionyl-tRNA + 10-Formyltetrahydrofolate <=> Tetrahydrofolate + N-Formylmethionyl-tRNA (R03940, EC 2.1.2.9). Catalysed by methionyl-tRNA formyltransferase: fmt (RSAU_001098).
- L-Phenylalanine => L-Phenylalanyl-tRNA(Phe). ATP + L-Phenylalanine + tRNA(Phe) <=> AMP + Diphosphate + L-Phenylalanyl-tRNA(Phe) (R03660, EC 6.1.1.20). Catalysed by phenylalanyl-tRNA synthetase alpha chain: pheS (RSAU_001022); phenylalanyl-tRNA synthetase beta chain: pheT (RSAU_001023).
- L-Proline => L-Prolyl-tRNA(Pro). ATP + L-Proline + tRNA(Pro) <=> AMP + Diphosphate + L-Prolyl-tRNA(Pro) (R03661, EC 6.1.1.15). Catalysed by prolyl-tRNA synthetase: proS (RSAU_001145).
- L-Serine => L-Seryl-tRNA(Ser). ATP + L-Serine + tRNA(Ser) <=> AMP + Diphosphate + L-Seryl-tRNA(Ser) (R03662, EC 6.1.1.11). Catalysed by seryl-tRNA synthetase: serS (RSAU_000009).
- L-Threonine => L-Threonyl-tRNA(Thr). ATP + L-Threonine + tRNA(Thr) <=> AMP + Diphosphate + L-Threonyl-tRNA(Thr) (R03663, EC 6.1.1.3). Catalysed by threonyl-tRNA synthetase: thrS (RSAU_001541).
- L-Tryptophan => L-Tryptophanyl-tRNA(Trp). ATP + L-Tryptophan + tRNA(Trp) <=> AMP + Diphosphate + L-Tryptophanyl-tRNA(Trp) (R03664, EC 6.1.1.2). Catalysed by tryptophanyl-tRNA synthetase: trpS (RSAU_000872).
- L-Valine => L-Valyl-tRNA(Val). ATP + L-Valine + tRNA(Val) <=> AMP + Diphosphate + L-Valyl-tRNA(Val) (R03665, EC 6.1.1.9). Catalysed by valyl-tRNA synthetase: valS (RSAU_001523).
- L-Aspartate => L-Aspartyl-tRNA(Asp). tRNA(Asp) + L-Aspartate + ATP <=> L-Aspartyl-tRNA(Asp) + Diphosphate + AMP (R05577, EC 6.1.1.12). Catalysed by aspartyl-tRNA synthetase: aspS (RSAU_001491).
- L-Glutamate => L-Glutamyl-tRNA(Glu). tRNA(Glu) + L-Glutamate + ATP <=> L-Glutamyl-tRNA(Glu) + Diphosphate + AMP (R05578, EC 6.1.1.24). Catalysed by nondiscriminating glutamyl-tRNA synthetase: gltX.
- L-Serine => L-Seryl-tRNA(Sec). ATP + L-Serine + tRNA(Sec) <=> AMP + Diphosphate + L-Seryl-tRNA(Sec) (R08218, EC 6.1.1.11). Catalysed by seryl-tRNA synthetase: serS.

## Other genes on the map
- RSAU_000465: tRNA-Ala [K14218]
- RSAU_001735: tRNA-Ala [K14218]
- RSAU_000463: tRNA-Arg [K14219]
- RSAU_000743: tRNA-Arg [K14219]
- RSAU_001053: tRNA-Arg [K14219]
- RSAU_001737: tRNA-Arg [K14219]
- RSAU_000911: tRNA-Asn [K14220]
- RSAU_001684: tRNA-Asn [K14220]
- RSAU_002006: tRNA-Asn [K14220]
- RSAU_000019: tRNA-Asp [K14221]
- RSAU_001688: tRNA-Asp [K14221]
- RSAU_001728: tRNA-Asp [K14221]
- RSAU_001731: tRNA-Asp [K14221]
- RSAU_001721: tRNA-Cys [K14222]
- RSAU_001722: tRNA-Gln [K14223]
- RSAU_002002: tRNA-Gln [K14223]
- RSAU_000018: tRNA-Glu [K14224]
- RSAU_001683: tRNA-Glu [K14224]
- RSAU_002005: tRNA-Glu [K14224]
- RSAU_000461: tRNA-Gly [K14225]
- RSAU_001685: tRNA-Gly [K14225]
- RSAU_001720: tRNA-Gly [K14225]
- RSAU_001739: tRNA-Gly [K14225]
- RSAU_001900: tRNA-Gly [K14225]
- RSAU_001686: tRNA-His [K14226]
- RSAU_001723: tRNA-His [K14226]
- RSAU_001746: tRNA-Ile [K14227]
- RSAU_000462: tRNA-Leu [K14228]
- RSAU_001719: tRNA-Leu [K14228]
- RSAU_001738: tRNA-Leu [K14228]
- RSAU_001740: tRNA-Leu [K14228]
- RSAU_001901: tRNA-Leu [K14228]
- RSAU_000460: tRNA-Lys [K14229]
- RSAU_001741: tRNA-Lys [K14229]
- RSAU_002001: tRNA-Lys [K14229]
- RSAU_001689: tRNA-Met [K14230]
- RSAU_001729: tRNA-Met [K14230]
- RSAU_001733: tRNA-Met [K14230]
- RSAU_001734: tRNA-Met [K14230]
- RSAU_001687: tRNA-Phe [K14231]
- RSAU_001727: tRNA-Phe [K14231]
- RSAU_000464: tRNA-Pro [K14232]
- RSAU_001736: tRNA-Pro [K14232]
- RSAU_000407: tRNA-Ser [K14233]
- RSAU_000910: tRNA-Ser [K14233]
- RSAU_001682: tRNA-Ser [K14233]
- RSAU_001730: tRNA-Ser [K14233]
- RSAU_001732: tRNA-Ser [K14233]
- RSAU_000459: tRNA-Thr [K14234]
- RSAU_001726: tRNA-Thr [K14234]
- RSAU_001742: tRNA-Thr [K14234]
- RSAU_001724: tRNA-Trp [K14235]
- RSAU_001725: tRNA-Tyr [K14236]
- RSAU_002003: tRNA-Tyr [K14236]
- RSAU_000458: tRNA-Val [K14237]
- RSAU_001743: tRNA-Val [K14237]
- RSAU_002004: tRNA-Val [K14237]

The pathway described above: Aminoacyl-tRNA biosynthesis - Staphylococcus aureus subsp. aureus 6850 (MSSA)
KEGG pathway saue00970
Class: Genetic Information Processing > Translation
